One subsystem of AGORA2 Helicobacter pylori GAM42Ai, a genome-scale metabolic model of Helicobacter pylori GAM42Ai, version 2.01: 99 reactions and 6 genes.
Reactions are grouped by the subsystem they have in other AGORA2 strains.

1. 2-methylpropionyl-ACPmalonyl-[acyl-carrier-protein] C-acyltransferase (decarboxylating), EC 2.3.1.41
   2-methylpropionyl-ACP,isobutyryl-ACP + H+ + Malonyl-[acyl-carrier protein] -> 4-methyl-3-oxo-pentanoyl-ACP + acyl carrier protein + CO2  (cytoplasm)
   Genes: HMPREF1424_RS07515 and HMPREF1424_RS03315

2. 4-methyl-3-oxo-pentanoyl-ACPNADP+ oxidoreductase, EC 1.1.1.100
   4-methyl-3-oxo-pentanoyl-ACP + H+ + NADPH <-> 4-methyl-3-hydroxy-pentanoyl-ACP + NADP+  (cytoplasm)
   Genes: HMPREF1424_RS05845 or HMPREF1424_RS03325

3. 3-methylbutanoyl-ACPmalonyl-[acyl-carrier-protein] C-acyltransferase (decarboxylating), EC 2.3.1.41
   3-methylbutanoyl-ACP,isovaleryl-ACP + H+ + Malonyl-[acyl-carrier protein] -> 5-methyl-3-oxo-hexanoyl-ACP + acyl carrier protein + CO2  (cytoplasm)
   Genes: HMPREF1424_RS07515 and HMPREF1424_RS03315

4. 5-methyl-3-oxo-hexanoyl-ACPNADP+ oxidoreductase, EC 1.1.1.100
   5-methyl-3-oxo-hexanoyl-ACP + H+ + NADPH <-> 5-methyl-3-hydroxy-hexanoyl-ACP + NADP+  (cytoplasm)
   Genes: HMPREF1424_RS03325 or HMPREF1424_RS05845

5. 5-methyl-3-hydroxy-hexanoyl-ACP hydro-lyase, EC 4.2.1.59
   5-methyl-3-hydroxy-hexanoyl-ACP -> 5-methyl-trans-hex-2-enoyl-ACP + H2O  (cytoplasm)

6. 5-methyl-trans-hex-2-enoyl-ACPNAD+ oxidoreductase (A-specific), EC 1.3.1.9
   5-methyl-trans-hex-2-enoyl-ACP + H+ + NADH -> 5-methyl-hexanoyl-ACP + NAD+  (cytoplasm)
   Genes: HMPREF1424_RS07295

7. 5-methyl-hexanoyl-ACPmalonyl-[acyl-carrier-protein] C-acyltransferase (decarboxylating), EC 2.3.1.41
   5-methyl-hexanoyl-ACP + H+ + Malonyl-[acyl-carrier protein] -> 7-methyl-3-oxo-octanoyl-ACP + acyl carrier protein + CO2  (cytoplasm)
   Genes: HMPREF1424_RS07515 and HMPREF1424_RS03315

8. 7-methyl-3-oxo-octanoyl-ACPNADP+ oxidoreductase, EC 1.1.1.100
   7-methyl-3-oxo-octanoyl-ACP + H+ + NADPH <-> 7-methyl-3-hydroxy-octanoyl-ACP + NADP+  (cytoplasm)
   Genes: HMPREF1424_RS03325 or HMPREF1424_RS05845

9. 7-methyl-3-hydroxy-octanoyl-ACP hydro-lyase, EC 4.2.1.59
   7-methyl-3-hydroxy-octanoyl-ACP -> 7-methyl-trans-oct-2-enoyl-ACP + H2O  (cytoplasm)

10. 7-methyl-trans-oct-2-enoyl-ACPNAD+ oxidoreductase (A-specific), EC 1.3.1.9
   7-methyl-trans-oct-2-enoyl-ACP + H+ + NADH -> 7-methyl-octanoyl-ACP + NAD+  (cytoplasm)
   Genes: HMPREF1424_RS07295

11. 7-methyl-octanoyl-ACPmalonyl-[acyl-carrier-protein] C-acyltransferase (decarboxylating), EC 2.3.1.41
   7-methyl-octanoyl-ACP + H+ + Malonyl-[acyl-carrier protein] -> 9-methyl-3-oxo-decanoyl-ACP + acyl carrier protein + CO2  (cytoplasm)
   Genes: HMPREF1424_RS07515 and HMPREF1424_RS03315

12. 9-methyl-3-oxo-decanoyl-ACPNADP+ oxidoreductase, EC 1.1.1.100
   9-methyl-3-oxo-decanoyl-ACP + H+ + NADPH <-> 9-methyl-3-hydroxy-decanoyl-ACP + NADP+  (cytoplasm)
   Genes: HMPREF1424_RS03325 or HMPREF1424_RS05845

13. 9-methyl-3-hydroxy-decanoyl-ACP hydro-lyase, EC 4.2.1.59
   9-methyl-3-hydroxy-decanoyl-ACP -> 9-methyl-trans-dec-2-enoyl-ACP + H2O  (cytoplasm)

14. 9-methyl-trans-dec-2-enoyl-ACPNAD+ oxidoreductase (A-specific), EC 1.3.1.9
   9-methyl-trans-dec-2-enoyl-ACP + H+ + NADH -> 9-methyl-decanoyl-ACP + NAD+  (cytoplasm)
   Genes: HMPREF1424_RS07295

15. 9-methyl-decanoyl-ACPmalonyl-[acyl-carrier-protein] C-acyltransferase (decarboxylating), EC 2.3.1.41
   9-methyl-decanoyl-ACP + H+ + Malonyl-[acyl-carrier protein] -> 11-methyl-3-oxo-dodecanoyl-ACP + acyl carrier protein + CO2  (cytoplasm)
   Genes: HMPREF1424_RS07515 and HMPREF1424_RS03315

16. 11-methyl-3-oxo-dodecanoyl-ACPNADP+ oxidoreductase, EC 1.1.1.100
   11-methyl-3-oxo-dodecanoyl-ACP + H+ + NADPH <-> 11-methyl-3-hydroxy-dodecanoyl-ACP + NADP+  (cytoplasm)
   Genes: HMPREF1424_RS03325 or HMPREF1424_RS05845

17. 11-methyl-3-hydroxy-dodecanoyl-ACP hydro-lyase, EC 4.2.1.59
   11-methyl-3-hydroxy-dodecanoyl-ACP -> 11-methyl-trans-dodec-2-enoyl-ACP + H2O  (cytoplasm)

18. 11-methyl-trans-dodec-2-enoyl-ACPNAD+ oxidoreductase (A-specific), EC 1.3.1.9
   11-methyl-trans-dodec-2-enoyl-ACP + H+ + NADH -> 11-methyl-dodecanoyl-ACP + NAD+  (cytoplasm)
   Genes: HMPREF1424_RS07295

19. 11-methyl-dodecanoyl-ACPmalonyl-[acyl-carrier-protein] C-acyltransferase (decarboxylating), EC 2.3.1.41
   11-methyl-dodecanoyl-ACP + H+ + Malonyl-[acyl-carrier protein] -> 13-methyl-3-oxo-tetra-decanoyl-ACP + acyl carrier protein + CO2  (cytoplasm)
   Genes: HMPREF1424_RS07515 and HMPREF1424_RS03315

20. 13-methyl-3-oxo-tetra-decanoyl-ACPNADP+ oxidoreductase, EC 1.1.1.100
   13-methyl-3-oxo-tetra-decanoyl-ACP + H+ + NADPH <-> 13-methyl-3-hydroxy-tetra-decanoyl-ACP + NADP+  (cytoplasm)
   Genes: HMPREF1424_RS03325 or HMPREF1424_RS05845

21. 13-methyl-3-hydroxy-tetra-decanoyl-ACP hydro-lyase, EC 4.2.1.59
   13-methyl-3-hydroxy-tetra-decanoyl-ACP -> 13-methyl-trans-tetra-dec-2-enoyl-ACP + H2O  (cytoplasm)

22. 13-methyl-trans-tetra-dec-2-enoyl-ACPNAD+ oxidoreductase (A-specific), EC 1.3.1.9
   13-methyl-trans-tetra-dec-2-enoyl-ACP + H+ + NADH -> 13-methyl-tetra-decanoyl-ACP + NAD+  (cytoplasm)
   Genes: HMPREF1424_RS07295

23. 13-methyl-tetra-decanoyl-ACPmalonyl-[acyl-carrier-protein] C-acyltransferase (decarboxylating), EC 2.3.1.41
   13-methyl-tetra-decanoyl-ACP + H+ + Malonyl-[acyl-carrier protein] -> 15-methyl-3-oxo-hexa-decanoyl-ACP + acyl carrier protein + CO2  (cytoplasm)
   Genes: HMPREF1424_RS07515 and HMPREF1424_RS03315

24. 15-methyl-3-oxo-hexa-decanoyl-ACPNADP+ oxidoreductase, EC 1.1.1.100
   15-methyl-3-oxo-hexa-decanoyl-ACP + H+ + NADPH <-> 15-methyl-3-hydroxy-hexa-decanoyl-ACP + NADP+  (cytoplasm)
   Genes: HMPREF1424_RS03325 or HMPREF1424_RS05845

25. 15-methyl-3-hydroxy-hexa-decanoyl-ACP hydro-lyase, EC 4.2.1.59
   15-methyl-3-hydroxy-hexa-decanoyl-ACP -> 15-methyl-trans-hexa-dec-2-enoyl-ACP + H2O  (cytoplasm)

26. 15-methyl-trans-hexa-dec-2-enoyl-ACPNAD+ oxidoreductase (A-specific), EC 1.3.1.9
   15-methyl-trans-hexa-dec-2-enoyl-ACP + H+ + NADH -> 15-methyl-hexa-decanoyl-ACP + NAD+  (cytoplasm)
   Genes: HMPREF1424_RS07295

27. 4-methyl-3-oxo-hexanoyl-ACPmalonyl-[acyl-carrier-protein] C-acyltransferase (decarboxylating), EC 2.3.1.41
   2-methylbutanoyl-ACP,2-methylbutyryl-ACP + H+ + Malonyl-[acyl-carrier protein] -> 4-methyl-3-oxo-hexanoyl-ACP + acyl carrier protein + CO2  (cytoplasm)
   Genes: HMPREF1424_RS03315 and HMPREF1424_RS07515

28. 4-methyl-3-oxo-hexanoyl-ACPNADP+ oxidoreductase, EC 1.1.1.100
   4-methyl-3-oxo-hexanoyl-ACP + H+ + NADPH <-> 4-methyl-3-hydroxy-hexanoyl-ACP + NADP+  (cytoplasm)
   Genes: HMPREF1424_RS05845 or HMPREF1424_RS03325

29. 4-methyl-3-hydroxy-hexanoyl-ACP hydro-lyase, EC 4.2.1.59
   4-methyl-3-hydroxy-hexanoyl-ACP -> 4-methyl-trans-hex-2-enoyl-ACP + H2O  (cytoplasm)

30. 4-methyl-trans-hex-2-enoyl-ACPNAD+ oxidoreductase (A-specific), EC 1.3.1.9
   4-methyl-trans-hex-2-enoyl-ACP + H+ + NADH -> 4-methyl-hexanoyl-ACP + NAD+  (cytoplasm)
   Genes: HMPREF1424_RS07295

31. 4-methyl-hexanoyl-ACPmalonyl-[acyl-carrier-protein] C-acyltransferase (decarboxylating), EC 2.3.1.41
   4-methyl-hexanoyl-ACP + H+ + Malonyl-[acyl-carrier protein] -> 6-methyl-3-oxo-octanoyl-ACP + acyl carrier protein + CO2  (cytoplasm)
   Genes: HMPREF1424_RS07515 and HMPREF1424_RS03315

32. 6-methyl-3-oxo-octanoyl-ACPNADP+ oxidoreductase, EC 1.1.1.100
   6-methyl-3-oxo-octanoyl-ACP + H+ + NADPH <-> 6-methyl-3-hydroxy-octanoyl-ACP + NADP+  (cytoplasm)
   Genes: HMPREF1424_RS05845 or HMPREF1424_RS03325

33. 6-methyl-3-hydroxy-octanoyl-ACP hydro-lyase, EC 4.2.1.59
   6-methyl-3-hydroxy-octanoyl-ACP -> 6-methyl-trans-oct-2-enoyl-ACP + H2O  (cytoplasm)

34. 6-methyl-trans-oct-2-enoyl-ACPNAD+ oxidoreductase (A-specific), EC 1.3.1.9
   6-methyl-trans-oct-2-enoyl-ACP + H+ + NADH -> 6-methyl-octanoyl-ACP + NAD+  (cytoplasm)
   Genes: HMPREF1424_RS07295

35. 6-methyl-octanoyl-ACPmalonyl-[acyl-carrier-protein] C-acyltransferase (decarboxylating), EC 2.3.1.41
   6-methyl-octanoyl-ACP + H+ + Malonyl-[acyl-carrier protein] -> 8-methyl-3-oxo-decanoyl-ACP + acyl carrier protein + CO2  (cytoplasm)
   Genes: HMPREF1424_RS03315 and HMPREF1424_RS07515

36. 8-methyl-3-oxo-decanoyl-ACPNADP+ oxidoreductase, EC 1.1.1.100
   8-methyl-3-oxo-decanoyl-ACP + H+ + NADPH <-> 8-methyl-3-hydroxy-decanoyl-ACP + NADP+  (cytoplasm)
   Genes: HMPREF1424_RS05845 or HMPREF1424_RS03325

37. 8-methyl-3-hydroxy-decanoyl-ACP hydro-lyase, EC 4.2.1.59
   8-methyl-3-hydroxy-decanoyl-ACP -> 8-methyl-trans-dec-2-enoyl-ACP + H2O  (cytoplasm)

38. 8-methyl-trans-dec-2-enoyl-ACPNAD+ oxidoreductase (A-specific), EC 1.3.1.9
   8-methyl-trans-dec-2-enoyl-ACP + H+ + NADH -> 8-methyl-decanoyl-ACP + NAD+  (cytoplasm)
   Genes: HMPREF1424_RS07295

39. 8-methyl-decanoyl-ACPmalonyl-[acyl-carrier-protein] C-acyltransferase (decarboxylating), EC 2.3.1.41
   8-methyl-decanoyl-ACP + H+ + Malonyl-[acyl-carrier protein] -> 10-methyl-3-oxo-dodecanoyl-ACP + acyl carrier protein + CO2  (cytoplasm)
   Genes: HMPREF1424_RS03315 and HMPREF1424_RS07515

40. 10-methyl-3-oxo-dodecanoyl-ACPNADP+ oxidoreductase, EC 1.1.1.100
   10-methyl-3-oxo-dodecanoyl-ACP + H+ + NADPH <-> 10-methyl-3-hydroxy-dodecanoyl-ACP + NADP+  (cytoplasm)
   Genes: HMPREF1424_RS05845 or HMPREF1424_RS03325

41. 10-methyl-3-hydroxy-dodecanoyl-ACP hydro-lyase, EC 4.2.1.59
   10-methyl-3-hydroxy-dodecanoyl-ACP -> 10-methyl-trans-dodec-2-enoyl-ACP + H2O  (cytoplasm)

42. 10-methyl-trans-dodec-2-enoyl-ACPNAD+ oxidoreductase (A-specific), EC 1.3.1.9
   10-methyl-trans-dodec-2-enoyl-ACP + H+ + NADH -> 10-methyl-dodecanoyl-ACP + NAD+  (cytoplasm)
   Genes: HMPREF1424_RS07295

43. 10-methyl-dodecanoyl-ACPmalonyl-[acyl-carrier-protein] C-acyltransferase (decarboxylating), EC 2.3.1.41
   10-methyl-dodecanoyl-ACP + H+ + Malonyl-[acyl-carrier protein] -> 12-methyl-3-oxo-tetra-decanoyl-ACP + acyl carrier protein + CO2  (cytoplasm)
   Genes: HMPREF1424_RS03315 and HMPREF1424_RS07515

44. 12-methyl-3-oxo-tetra-decanoyl-ACPNADP+ oxidoreductase, EC 1.1.1.100
   12-methyl-3-oxo-tetra-decanoyl-ACP + H+ + NADPH <-> 12-methyl-3-hydroxy-tetra-decanoyl-ACP + NADP+  (cytoplasm)
   Genes: HMPREF1424_RS03325 or HMPREF1424_RS05845

45. 12-methyl-3-hydroxy-tetra-decanoyl-ACP hydro-lyase, EC 4.2.1.59
   12-methyl-3-hydroxy-tetra-decanoyl-ACP -> 12-methyl-trans-tetra-dec-2-enoyl-ACP + H2O  (cytoplasm)

46. 12-methyl-trans-tetra-dec-2-enoyl-ACPNAD+ oxidoreductase (A-specific), EC 1.3.1.9
   12-methyl-trans-tetra-dec-2-enoyl-ACP + H+ + NADH -> 12-methyl-tetra-decanoyl-ACP + NAD+  (cytoplasm)
   Genes: HMPREF1424_RS07295

47. 12-methyl-tetra-decanoyl-ACPmalonyl-[acyl-carrier-protein] C-acyltransferase (decarboxylating), EC 2.3.1.41
   12-methyl-tetra-decanoyl-ACP + H+ + Malonyl-[acyl-carrier protein] -> 14-methyl-3-oxo-hexa-decanoyl-ACP + acyl carrier protein + CO2  (cytoplasm)
   Genes: HMPREF1424_RS03315 and HMPREF1424_RS07515

48. 14-methyl-3-oxo-hexa-decanoyl-ACPNADP+ oxidoreductase, EC 1.1.1.100
   14-methyl-3-oxo-hexa-decanoyl-ACP + H+ + NADPH <-> 14-methyl-3-hydroxy-hexa-decanoyl-ACP + NADP+  (cytoplasm)
   Genes: HMPREF1424_RS03325 or HMPREF1424_RS05845

49. 14-methyl-3-hydroxy-hexa-decanoyl-ACP hydro-lyase, EC 4.2.1.59
   14-methyl-3-hydroxy-hexa-decanoyl-ACP -> 14-methyl-trans-hexa-dec-2-enoyl-ACP + H2O  (cytoplasm)

50. 14-methyl-trans-hexa-dec-2-enoyl-ACPNAD+ oxidoreductase (A-specific), EC 1.3.1.9
   14-methyl-trans-hexa-dec-2-enoyl-ACP + H+ + NADH -> 14-methyl-hexa-decanoyl-ACP + NAD+  (cytoplasm)
   Genes: HMPREF1424_RS07295

51. 10-methyl-trans-undec-2-enoyl-ACPNAD+ oxidoreductase (A-specific), EC 1.3.1.9
   10-methyl-trans-undec-2-enoyl-ACP + H+ + NADH -> 10-methyl-undecanoyl-ACP + NAD+  (cytoplasm)
   Genes: HMPREF1424_RS07295

52. 10-methyl-undecanoyl-ACPmalonyl-[acyl-carrier-protein] C-acyltransferase (decarboxylating), EC 2.3.1.41
   10-methyl-undecanoyl-ACP + H+ + Malonyl-[acyl-carrier protein] -> 12-methyl-3-oxo-tridecanoyl-ACP + acyl carrier protein + CO2  (cytoplasm)
   Genes: HMPREF1424_RS07515 and HMPREF1424_RS03315

53. 12-methyl-3-oxo-tridecanoyl-ACPNADP+ oxidoreductase, EC 1.1.1.100
   12-methyl-3-oxo-tridecanoyl-ACP + H+ + NADPH <-> 12-methyl-3-hydroxy-tridecanoyl-ACP + NADP+  (cytoplasm)
   Genes: HMPREF1424_RS03325 or HMPREF1424_RS05845

54. 12-methyl-trans-tridec-2-enoyl-ACPNAD+ oxidoreductase (A-specific), EC 1.3.1.9
   12-methyl-trans-tridec-2-enoyl-ACP + H+ + NADH -> 12-methyl-tridecanoyl-ACP + NAD+  (cytoplasm)
   Genes: HMPREF1424_RS07295

55. 12-methyl-tridecanoyl-ACPmalonyl-[acyl-carrier-protein] C-acyltransferase (decarboxylating), EC 2.3.1.41
   12-methyl-tridecanoyl-ACP + H+ + Malonyl-[acyl-carrier protein] -> 14-methyl-3-oxo-pentadecanoyl-ACP + acyl carrier protein + CO2  (cytoplasm)
   Genes: HMPREF1424_RS03315 and HMPREF1424_RS07515

56. 14-methyl-3-oxo-pentadecanoyl-ACPNADP+ oxidoreductase, EC 1.1.1.100
   14-methyl-3-oxo-pentadecanoyl-ACP + H+ + NADPH <-> 14-methyl-3-hydroxy-pentadecanoyl-ACP + NADP+  (cytoplasm)
   Genes: HMPREF1424_RS05845 or HMPREF1424_RS03325

57. 14-methyl-trans-pentadec-2-enoyl-ACPNAD+ oxidoreductase (A-specific), EC 1.3.1.9
   14-methyl-trans-pentadec-2-enoyl-ACP + H+ + NADH -> 14-methyl-pentadecanoyl-ACP + NAD+  (cytoplasm)
   Genes: HMPREF1424_RS07295

58. 4-methyl-trans-pent-2-enoyl-ACPNAD+ oxidoreductase (A-specific), EC 1.3.1.9
   4-methyl-trans-pent-2-enoyl-ACP + H+ + NADH -> 4-methyl-pentanoyl-ACP + NAD+  (cytoplasm)
   Genes: HMPREF1424_RS07295

59. 4-methyl-pentanoyl-ACPmalonyl-[acyl-carrier-protein] C-acyltransferase (decarboxylating), EC 2.3.1.41
   4-methyl-pentanoyl-ACP + H+ + Malonyl-[acyl-carrier protein] -> 6-methyl-3-oxo-heptanoyl-ACP + acyl carrier protein + CO2  (cytoplasm)
   Genes: HMPREF1424_RS03315 and HMPREF1424_RS07515

60. 6-methyl-3-oxo-heptanoyl-ACPNADP+ oxidoreductase, EC 1.1.1.100
   6-methyl-3-oxo-heptanoyl-ACP + H+ + NADPH <-> 6-methyl-3-hydroxy-heptanoyl-ACP + NADP+  (cytoplasm)
   Genes: HMPREF1424_RS03325 or HMPREF1424_RS05845

61. 6-methyl-trans-hept-2-enoyl-ACPNAD+ oxidoreductase (A-specific), EC 1.3.1.9
   6-methyl-trans-hept-2-enoyl-ACP + H+ + NADH -> 6-methyl-heptanoyl-ACP + NAD+  (cytoplasm)
   Genes: HMPREF1424_RS07295

62. 6-methyl-heptanoyl-ACPmalonyl-[acyl-carrier-protein] C-acyltransferase (decarboxylating), EC 2.3.1.41
   6-methyl-heptanoyl-ACP + H+ + Malonyl-[acyl-carrier protein] -> 8-methyl-3-oxo-nonanoyl-ACP + acyl carrier protein + CO2  (cytoplasm)
   Genes: HMPREF1424_RS07515 and HMPREF1424_RS03315

63. 8-methyl-3-oxo-nonanoyl-ACPNADP+ oxidoreductase, EC 1.1.1.100
   8-methyl-3-oxo-nonanoyl-ACP + H+ + NADPH <-> 8-methyl-3-hydroxy-nonanoyl-ACP + NADP+  (cytoplasm)
   Genes: HMPREF1424_RS03325 or HMPREF1424_RS05845

64. 8-methyl-trans-non-2-enoyl-ACPNAD+ oxidoreductase (A-specific), EC 1.3.1.9
   8-methyl-trans-non-2-enoyl-ACP + H+ + NADH -> 8-methyl-nonanoyl-ACP + NAD+  (cytoplasm)
   Genes: HMPREF1424_RS07295

65. 8-methyl-nonanoyl-ACPmalonyl-[acyl-carrier-protein] C-acyltransferase (decarboxylating), EC 2.3.1.41
   8-methyl-nonanoyl-ACP + H+ + Malonyl-[acyl-carrier protein] -> 10-methyl-3-oxo-undecanoyl-ACP + acyl carrier protein + CO2  (cytoplasm)
   Genes: HMPREF1424_RS03315 and HMPREF1424_RS07515

66. 10-methyl-3-oxo-undecanoyl-ACPNADP+ oxidoreductase, EC 1.1.1.100
   10-methyl-3-oxo-undecanoyl-ACP + H+ + NADPH <-> 10-methyl-3-hydroxy-undecanoyl-ACP + NADP+  (cytoplasm)
   Genes: HMPREF1424_RS03325 or HMPREF1424_RS05845

67. beta-ketoacyl-ACP synthase, EC 2.3.1.41
   Acetyl-ACP + H+ + Malonyl-[acyl-carrier protein] -> acyl carrier protein + Acetoacetyl-ACP + CO2  (cytoplasm)
   Genes: HMPREF1424_RS07515 and HMPREF1424_RS03315

68. 3-oxoacyl-[acyl-carrier-protein] reductase (n-C4:0), EC 1.1.1.100
   Acetoacetyl-ACP + H+ + NADPH <-> (3R)-3-Hydroxyacyl-[acyl-carrier protein] + NADP+  (cytoplasm)
   Genes: HMPREF1424_RS05845 or HMPREF1424_RS03325 or WP_001160858.1

69. 3-hydroxyacyl-[acyl-carrier-protein] dehydratase (n-C4:0), EC 4.2.1.59
   (3R)-3-Hydroxyacyl-[acyl-carrier protein] -> But-2-enoyl-[acyl-carrier protein] + H2O  (cytoplasm)

70. enoyl-[acyl-carrier-protein] reductase (NADH) (n-C4:0), EC 1.3.1.9
   But-2-enoyl-[acyl-carrier protein] + H+ + NADH -> Butyryl-ACP (n-C4:0ACP) + NAD+  (cytoplasm)
   Genes: HMPREF1424_RS07295

71. 3-oxoacyl-[acyl-carrier-protein] synthase (n-C6:0), EC 2.3.1.41
   Butyryl-ACP (n-C4:0ACP) + H+ + Malonyl-[acyl-carrier protein] -> 3-Oxohexanoyl-[acyl-carrier protein] + acyl carrier protein + CO2  (cytoplasm)
   Genes: HMPREF1424_RS07515 and HMPREF1424_RS03315

72. 3-oxoacyl-[acyl-carrier-protein] reductase (n-C6:0), EC 1.1.1.100
   3-Oxohexanoyl-[acyl-carrier protein] + H+ + NADPH <-> (R)-3-Hydroxyhexanoyl-[acyl-carrier protein] + NADP+  (cytoplasm)
   Genes: HMPREF1424_RS03325 or HMPREF1424_RS05845 or WP_001160858.1

73. 3-hydroxyacyl-[acyl-carrier-protein] dehydratase (n-C6:0), EC 4.2.1.59
   (R)-3-Hydroxyhexanoyl-[acyl-carrier protein] -> H2O + trans-Hex-2-enoyl-[acyl-carrier protein]  (cytoplasm)

74. enoyl-[acyl-carrier-protein] reductase (NADH) (n-C6:0), EC 1.3.1.9
   H+ + NADH + trans-Hex-2-enoyl-[acyl-carrier protein] -> Hexanoyl-ACP (n-C6:0ACP) + NAD+  (cytoplasm)
   Genes: HMPREF1424_RS07295

75. 3-oxoacyl-[acyl-carrier-protein] synthase (n-C8:0), EC 2.3.1.41
   H+ + Hexanoyl-ACP (n-C6:0ACP) + Malonyl-[acyl-carrier protein] -> 3-Oxooctanoyl-[acyl-carrier protein] + acyl carrier protein + CO2  (cytoplasm)
   Genes: HMPREF1424_RS03315 and HMPREF1424_RS07515

76. 3-oxoacyl-[acyl-carrier-protein] reductase (n-C8:0), EC 1.1.1.100
   3-Oxooctanoyl-[acyl-carrier protein] + H+ + NADPH <-> (R)-3-Hydroxyoctanoyl-[acyl-carrier protein] + NADP+  (cytoplasm)
   Genes: HMPREF1424_RS03325 or HMPREF1424_RS05845 or WP_001160858.1

77. 3-hydroxyacyl-[acyl-carrier-protein] dehydratase (n-C8:0), EC 4.2.1.59
   (R)-3-Hydroxyoctanoyl-[acyl-carrier protein] -> H2O + trans-Oct-2-enoyl-[acyl-carrier protein]  (cytoplasm)

78. enoyl-[acyl-carrier-protein] reductase (NADH) (n-C8:0), EC 1.3.1.9
   H+ + NADH + trans-Oct-2-enoyl-[acyl-carrier protein] -> NAD+ + Octanoyl-ACP (n-C8:0ACP)  (cytoplasm)
   Genes: HMPREF1424_RS07295

79. 3-oxoacyl-[acyl-carrier-protein] synthase (n-C10:0), EC 2.3.1.41
   H+ + Malonyl-[acyl-carrier protein] + Octanoyl-ACP (n-C8:0ACP) -> 3-Oxodecanoyl-[acyl-carrier protein] + acyl carrier protein + CO2  (cytoplasm)
   Genes: HMPREF1424_RS07515 and HMPREF1424_RS03315

80. 3-oxoacyl-[acyl-carrier-protein] reductase (n-C10:0), EC 1.1.1.100
   3-Oxodecanoyl-[acyl-carrier protein] + H+ + NADPH <-> (R)-3-Hydroxydecanoyl-[acyl-carrier protein] + NADP+  (cytoplasm)
   Genes: HMPREF1424_RS03325 or HMPREF1424_RS05845 or WP_001160858.1

81. 3-hydroxyacyl-[acyl-carrier-protein] dehydratase (n-C10:0), EC 4.2.1.59
   (R)-3-Hydroxydecanoyl-[acyl-carrier protein] -> H2O + trans-Dec-2-enoyl-[acyl-carrier protein]  (cytoplasm)

82. enoyl-[acyl-carrier-protein] reductase (NADH) (n-C10:0), EC 1.3.1.9
   H+ + NADH + trans-Dec-2-enoyl-[acyl-carrier protein] -> Decanoyl-ACP (n-C10:0ACP) + NAD+  (cytoplasm)
   Genes: HMPREF1424_RS07295

83. 3-oxoacyl-[acyl-carrier-protein] synthase (n-C12:0), EC 2.3.1.41
   Decanoyl-ACP (n-C10:0ACP) + H+ + Malonyl-[acyl-carrier protein] -> 3-Oxododecanoyl-[acyl-carrier protein] + acyl carrier protein + CO2  (cytoplasm)
   Genes: HMPREF1424_RS07515 and HMPREF1424_RS03315

84. 3-oxoacyl-[acyl-carrier-protein] reductase (n-C12:0), EC 1.1.1.100
   3-Oxododecanoyl-[acyl-carrier protein] + H+ + NADPH <-> (R)-3-Hydroxydodecanoyl-[acyl-carrier protein] + NADP+  (cytoplasm)
   Genes: HMPREF1424_RS03325 or HMPREF1424_RS05845 or WP_001160858.1

85. 3-hydroxyacyl-[acyl-carrier-protein] dehydratase (n-C12:0), EC 4.2.1.59
   (R)-3-Hydroxydodecanoyl-[acyl-carrier protein] -> H2O + trans-Dodec-2-enoyl-[acyl-carrier protein]  (cytoplasm)

86. enoyl-[acyl-carrier-protein] reductase (NADH) (n-C12:0), EC 1.3.1.9
   H+ + NADH + trans-Dodec-2-enoyl-[acyl-carrier protein] -> Dodecanoyl-ACP (n-C12:0ACP) + NAD+  (cytoplasm)
   Genes: HMPREF1424_RS07295

87. 3-oxoacyl-[acyl-carrier-protein] synthase (n-C14:0), EC 2.3.1.41
   Dodecanoyl-ACP (n-C12:0ACP) + H+ + Malonyl-[acyl-carrier protein] -> 3-Oxotetradecanoyl-[acyl-carrier protein] + acyl carrier protein + CO2  (cytoplasm)
   Genes: HMPREF1424_RS03315 and HMPREF1424_RS07515

88. 3-oxoacyl-[acyl-carrier-protein] reductase (n-C14:0), EC 1.1.1.100
   3-Oxotetradecanoyl-[acyl-carrier protein] + H+ + NADPH <-> (R)-3-Hydroxytetradecanoyl-[acyl-carrier protein] + NADP+  (cytoplasm)
   Genes: HMPREF1424_RS03325 or HMPREF1424_RS05845 or WP_001160858.1

89. 3-hydroxyacyl-[acyl-carrier-protein] dehydratase (n-C14:0), EC 4.2.1.59
   (R)-3-Hydroxytetradecanoyl-[acyl-carrier protein] -> H2O + trans-Tetradec-2-enoyl-[acyl-carrier protein]  (cytoplasm)

90. enoyl-[acyl-carrier-protein] reductase (NADH) (n-C14:0), EC 1.3.1.9
   H+ + NADH + trans-Tetradec-2-enoyl-[acyl-carrier protein] -> Myristoyl-ACP (n-C14:0ACP) + NAD+  (cytoplasm)
   Genes: HMPREF1424_RS07295

91. 3-oxoacyl-[acyl-carrier-protein] synthase (n-C16:0), EC 2.3.1.41
   H+ + Malonyl-[acyl-carrier protein] + Myristoyl-ACP (n-C14:0ACP) -> 3-Oxohexadecanoyl-[acyl-carrier protein] + acyl carrier protein + CO2  (cytoplasm)
   Genes: HMPREF1424_RS03315 and HMPREF1424_RS07515

92. 3-oxoacyl-[acyl-carrier-protein] reductase (n-C16:0), EC 1.1.1.100
   3-Oxohexadecanoyl-[acyl-carrier protein] + H+ + NADPH <-> R-3-hydroxypalmitoyl-[acyl-carrier protein] + NADP+  (cytoplasm)
   Genes: HMPREF1424_RS03325 or HMPREF1424_RS05845 or WP_001160858.1

93. 3-hydroxyacyl-[acyl-carrier-protein] dehydratase (n-C16:0), EC 4.2.1.59
   R-3-hydroxypalmitoyl-[acyl-carrier protein] -> H2O + trans-Hexadec-2-enoyl-[acyl-carrier protein]  (cytoplasm)

94. enoyl-[acyl-carrier-protein] reductase (NADH) (n-C16:0), EC 1.3.1.9
   H+ + NADH + trans-Hexadec-2-enoyl-[acyl-carrier protein] -> NAD+ + Palmitoyl-ACP (n-C16:0ACP)  (cytoplasm)
   Genes: HMPREF1424_RS07295

95. 3-oxoacyl-[acyl-carrier-protein] synthase (n-C18:0), EC 2.3.1.41
   H+ + Malonyl-[acyl-carrier protein] + Palmitoyl-ACP (n-C16:0ACP) -> 3-Oxooctadecanoyl-[acyl-carrier protein] + acyl carrier protein + CO2  (cytoplasm)
   Genes: HMPREF1424_RS03315 and HMPREF1424_RS07515

96. 3-oxoacyl-[acyl-carrier-protein] reductase (n-C18:0), EC 1.1.1.100
   3-Oxooctadecanoyl-[acyl-carrier protein] + H+ + NADPH <-> (R)-3-Hydroxyoctadecanoyl-[acyl-carrier protein] + NADP+  (cytoplasm)
   Genes: HMPREF1424_RS05845 or HMPREF1424_RS03325

97. 3-hydroxyacyl-[acyl-carrier-protein] dehydratase (n-C18:0), EC 4.2.1.59
   (R)-3-Hydroxyoctadecanoyl-[acyl-carrier protein] -> H2O + trans-octadec-2-enoyl-[acyl-carrier protein]  (cytoplasm)

98. enoyl-[acyl-carrier-protein] reductase (NADH) (n-C18:0), EC 1.3.1.9
   H+ + NADH + trans-octadec-2-enoyl-[acyl-carrier protein] -> NAD+ + Octadecanoyl-ACP (n-C18:0ACP)  (cytoplasm)
   Genes: HMPREF1424_RS07295

99. Fatty Acid Synthase Polyunsaturated Fatty Acid Biosynthesis, EC 2.3.1.85
   3-Oxostearoyl-ACP + H+ + NADPH -> 3-Hydroxystearoyl-ACP + NADP+  (cytoplasm)
   Genes: WP_001160858.1

Genes: HMPREF1424_RS03325, HMPREF1424_RS05845, WP_001160858.1, HMPREF1424_RS07515, HMPREF1424_RS03315, HMPREF1424_RS07295

Subsystem: Fatty acid synthesis